Betalain biosynthesis in an organism or community that the file does not name
Subsystem of Model Exported from COBRA Toolbox (emilpaulitz/PCM), a genome-scale metabolic model of an organism or community that the file does not name. It holds 6 reactions and 6 genes.

reaction | equation | compartment | EC | gene rule | PMID
R08836_EXP_1: 3,4-dihydroxy-L-phenylalanine:oxygen 4,5-oxidoreductase (decyclizing) | O2, oxygen + 3,4-Dihydroxy-L-phenylalanine => 4,5-seco-Dopa | chloroplast | - | ATTul_0_1G60400 | -
R08836_EXP_2: 3,4-dihydroxy-L-phenylalanine:oxygen 4,5-oxidoreductase (decyclizing) | O2, oxygen + 3,4-Dihydroxy-L-phenylalanine => 4,5-seco-Dopa | chloroplast | - | ATTul_0_1G65140 | -
R08836_EXP_3: 3,4-dihydroxy-L-phenylalanine:oxygen 4,5-oxidoreductase (decyclizing) | O2, oxygen + 3,4-Dihydroxy-L-phenylalanine => 4,5-seco-Dopa | chloroplast | - | ATTul_0_1G70660 | -
R08836_EXP_4: 3,4-dihydroxy-L-phenylalanine:oxygen 4,5-oxidoreductase (decyclizing) | O2, oxygen + 3,4-Dihydroxy-L-phenylalanine => 4,5-seco-Dopa | chloroplast | - | ATTul_0_3G23460 | -
R08836_EXP_5: 3,4-dihydroxy-L-phenylalanine:oxygen 4,5-oxidoreductase (decyclizing) | O2, oxygen + 3,4-Dihydroxy-L-phenylalanine => 4,5-seco-Dopa | chloroplast | - | ATTul_0_3G40940 | -
R08836_EXP_6: 3,4-dihydroxy-L-phenylalanine:oxygen 4,5-oxidoreductase (decyclizing) | O2, oxygen + 3,4-Dihydroxy-L-phenylalanine => 4,5-seco-Dopa | chloroplast | - | ATTul_0_4G40330 | -